gluconeogenesis I in an organism or community that the file does not name
Subsystem of CC (cumbof/muODE), a genome-scale metabolic model of an organism or community that the file does not name. It holds 22 reactions and 13 genes.

- NAD + L-Malate -> CO2 + Pyruvate + NADH in the cytosol. (S)-malate:NAD+ oxidoreductase (decarboxylating) (EC 1.1.1.38), encoded by CP102277_1_1066. KEGG R00214; MetaNetX MNXR101446.
- H2O + Pyruvate + ATP -> Phosphate + 3 H+ + AMP + Phosphoenolpyruvate in the cytosol. ATP:pyruvate,water phosphotransferase (EC 2.7.9.2), no gene assigned. KEGG R00199; MetaNetX MNXR103140.
- ATP + Oxaloacetate <-> CO2 + ADP + Phosphoenolpyruvate in the cytosol. ATP:oxaloacetate carboxy-lyase (transphosphorylating;phosphoenolpyruvate-forming) (EC 4.1.1.49), encoded by CP102277_1_568. KEGG R00341; MetaNetX MNXR103099.
- 2-Phospho-D-glycerate <-> H2O + Phosphoenolpyruvate in the cytosol. 2-phospho-D-glycerate hydro-lyase (phosphoenolpyruvate-forming) (EC 4.2.1.11), no gene assigned. KEGG R00658; MetaNetX MNXR97932.
- NADP + L-Malate -> CO2 + Pyruvate + NADPH in the cytosol. (S)-Malate:NADP+ oxidoreductase(oxaloacetate-decarboxylating) (EC 1.1.1.40), encoded by CP102277_1_1066. KEGG R00216; MetaNetX MNXR101443.
- H+ + Oxaloacetate -> CO2 + Pyruvate in the cytosol. oxaloacetate carboxy-lyase (pyruvate-forming) (EC 4.1.1.112), encoded by CP102277_1_1066 or CP102277_1_1229 or CP102277_1_1230. KEGG R00217; MetaNetX MNXR102097.
- H2O + D-fructose-1,6-bisphosphate -> Phosphate + D-fructose-6-phosphate in the cytosol. D-Fructose-1,6-bisphosphate 1-phosphohydrolase (EC 3.1.3.11), encoded by CP102277_1_2165 or CP102277_1_3013. KEGG R00762; MetaNetX MNXR106670.
- D-glucose-6-phosphate <-> D-fructose-6-phosphate in the cytosol. D-glucose-6-phosphate aldose-ketose-isomerase (EC 5.3.1.9), encoded by CP102277_1_2730. KEGG R00771; MetaNetX MNXR106678.
- beta-D-Glucose 6-phosphate <-> D-fructose-6-phosphate in the cytosol. beta-D-Glucose 6-phosphate ketol-isomerase (EC 5.3.1.9), encoded by CP102277_1_2730.
- D-fructose-1,6-bisphosphate <-> Glycerone-phosphate + Glyceraldehyde3-phosphate in the cytosol. D-fructose-1,6-bisphosphate D-glyceraldehyde-3-phosphate-lyase (glycerone-phosphate-forming) (EC 4.1.2.13), encoded by CP102277_1_575. KEGG R01068; MetaNetX MNXR99459.
- Glyceraldehyde3-phosphate <-> Glycerone-phosphate in the cytosol. D-glyceraldehyde-3-phosphate aldose-ketose-isomerase (EC 5.3.1.1), encoded by CP102277_1_1322. KEGG R01015; MetaNetX MNXR104918.
- Sedoheptulose 1,7-bisphosphate <-> Glycerone-phosphate + D-Erythrose4-phosphate in the cytosol. Sedoheptulose 1,7-bisphosphate D-glyceraldehyde-3-phosphate-lyase (EC 4.1.2.13), encoded by CP102277_1_575. KEGG R01829; MetaNetX MNXR99461.
- D-fructose-1-phosphate <-> Glycerone-phosphate + D-Glyceraldehyde in the cytosol. D-Fructose 1-phosphate D-glyceraldehyde-3-phosphate-lyase (EC 4.1.2.13), encoded by CP102277_1_575. KEGG R02568; MetaNetX MNXR99460.
- 1,6-di-O-phosphonato-beta-D-fructofuranose <-> Glycerone-phosphate + Glyceraldehyde3-phosphate in the cytosol. beta-D-fructose-1,6-bisphosphate D-glyceraldehyde-3-phosphate-lyase (glycerone-phosphate-forming) (EC 4.1.2.13), encoded by CP102277_1_575.
- Phosphate + NAD + Glyceraldehyde3-phosphate <-> H+ + NADH + 1,3-Bisphospho-D-glycerate in the cytosol. D-Glyceraldehyde-3-phosphate:NAD+ oxidoreductase(phosphorylating) (EC 1.2.1.12), encoded by CP102277_1_1320 or CP102277_1_1959. KEGG R01061; MetaNetX MNXR100040.
- ATP + 3-Phosphoglycerate <-> ADP + 1,3-Bisphospho-D-glycerate in the cytosol. ATP:3-phospho-D-glycerate 1-phosphotransferase (EC 2.7.2.3), encoded by CP102277_1_1321. KEGG R01512; MetaNetX MNXR102538.
- 2-Phospho-D-glycerate <-> 3-Phosphoglycerate in the cytosol. 2-Phospho-D-glycerate 2,3-phosphomutase (EC 5.4.2.12), encoded by CP102277_1_1323. KEGG R01518; MetaNetX MNXR102547.
- D-glucose-6-phosphate <-> beta-D-Glucose 6-phosphate in the cytosol. alpha-D-Glucose 6-phosphate ketol-isomerase (EC 5.3.1.9), encoded by CP102277_1_2730.
- 3-Phospho-D-erythronate <-> H2O + Phosphoenol-4-deoxy-3-tetrulosonate in the cytosol. 3-Phospho-D-erythronate hydro-lyase (EC 4.2.1.11), no gene assigned. KEGG R04206; MetaNetX MNXR108733.
- 6-O-phosphonato-alpha-D-glucopyranose <-> 6-O-phosphonato-beta-D-fructofuranose in the cytosol. alpha-D-Glucose 6-phosphate ketol-isomerase (EC 5.3.1.9), encoded by CP102277_1_2730.
- H2O + 1,6-di-O-phosphonato-beta-D-fructofuranose -> Phosphate + 6-O-phosphonato-beta-D-fructofuranose in the cytosol. beta-D-Fructose 1,6-bisphosphate 1-phosphohydrolase (EC 3.1.3.11), encoded by CP102277_1_2165 or CP102277_1_3013.
- H2O + 1,6-di-O-phosphonato-beta-D-fructofuranose -> Phosphate + D-fructose-6-phosphate in the cytosol. Fructose-bisphosphatase (EC 3.1.3.11), encoded by CP102277_1_2165 or CP102277_1_3013.

Genes: CP102277_1_1066, CP102277_1_1229, CP102277_1_1230, CP102277_1_568, CP102277_1_2165, CP102277_1_3013, CP102277_1_2730, CP102277_1_1322, CP102277_1_1320, CP102277_1_1959, CP102277_1_575, CP102277_1_1321, CP102277_1_1323